PWY1ZNC-1 in an organism or community that the file does not name
Subsystem of E_rectale_ATCC33656 (cumbof/muODE), a genome-scale metabolic model of an organism or community that the file does not name. It holds 4 reactions and 2 genes.

1. ATP:sulfate adenylyltransferase (rxn00379_c0), EC 2.7.7.4
   ATP + Sulfate <-> PPi + APS  (cytosol)
   Genes: NC_012781_1_2184 and NC_012781_1_2185
   KEGG R00529; MetaNetX MNXR104240

2. ATP:adenylylsulfate 3'-phosphotransferase (rxn00361_c0), EC 2.7.1.25
   ATP + APS -> H+ + ADP + 3-phosphoadenylylsulfate  (cytosol)
   Genes: NC_012781_1_2184
   KEGG R00509; MetaNetX MNXR95159

3. ATP:selenate adenylyltransferase (rxn03373_c0), EC 2.7.7.4
   ATP + Selenate -> PPi + H+ + Adenylylselenate  (cytosol)
   Genes: NC_012781_1_2184 and NC_012781_1_2185
   KEGG R04929; MetaNetX MNXR109227

4. ATP:adenylylsulfate 3'-phosphotransferase (rxn03372_c0), EC 2.7.1.25
   ATP + Adenylylselenate -> H+ + ADP + 3'-Phosphoadenylylselenate  (cytosol)
   Genes: NC_012781_1_2184
   KEGG R04928; MetaNetX MNXR109226